rm_C_griseus (natJimenez/eukaryo_methods): Glycerophospholipid metabolism
Organism: an organism or community that the file does not name
23 reactions and 45 genes.
The model file names no subsystems; reactions are grouped by the subsystem or pathway that their identifiers have in BiGG, VMH, KEGG or MetaCyc, so a group may be only a fragment of its pathway.

- glycerone phosphate + NADH + H+ => sn-glycerol 3-phosphate + NAD+ in the system. glycerol-3-phosphate dehydrogenase (NAD-dependent);glycerol 3-phosphate dehydrogenase (EC 1.1.1.8), encoded by EGV91777.1 or EGV93605.1 or EGV94459.1.
- CDPDIACYLGLYCEROL + sn-glycerol 3-phosphate => CMP + L-1-PHOSPHATIDYL-GLYCEROL-P + H+ in the system. phosphatidylglycerolphosphate synthase;CDP-diacylglycerol glycerol-3-phosphate 3-phosphatidyltransferase;CDP-diacylglycerol--glycerol-3-phosphate 3-phosphatidyltransferase;CDP-diacylglycerolmdashglycerol-3-phosphate 3-phosphatidyltransferase (EC 2.7.8.5), encoded by EGV97884.1.
- glycerone phosphate + Long-Chain-Acyl-CoAs => CoA + CPD-415 in the system. dihydroxyacetone phosphate acyltransferase;glycerone phosphate acyltransferase;glycerone-phosphate O-acyltransferase (EC 2.3.1.42), encoded by EGW03352.1.
- acetylcholine + H2O => acetate + choline + H+ in the system. acetylcholinesterase (EC 3.1.1.7), encoded by EGW02956.1 or EGW11352.1 or EGW14226.1 or EGW15107.1.
- ATP + choline => ADP + phosphocholine + H+ in the system. choline kinase (EC 2.7.1.32), encoded by EGW12360.1 or EGW13779.1 or EGW13780.1 or EGW14042.1.
- phosphocholine + H2O => choline + phosphate in the system. phosphocholine phosphatase (EC 3.1.3.75), encoded by EGW01767.1.
- CTP + phosphocholine + H+ => CDP-choline + diphosphate in the system. choline-phosphate cytidylyltransferase;cholinephosphate cytidylyltransferase;CTP:phosphocholine cytidylyltransferase (EC 2.7.7.15), encoded by EGV96258.1 or EGV96259.1 or EGV96386.1.
- CDP-choline + DIACYLGLYCEROL <=> CMP + PHOSPHATIDYLCHOLINE + H+ in the system. cholinephosphotransferase;diacylglycerol cholinephosphotransferase;CDP-choline:1,2-diacylglycerol cholinephosphotransferase;1,2-diacyl-sn-glycerol cholinephosphotransferase;CDP-choline:1,2-diacyl-sn-glycerol cholinephosphotransferase (EC 2.7.8.2), encoded by EGV93313.1 or EGW03536.1.
- PHOSPHATIDYLCHOLINE + L-serine => choline + L-1-PHOSPHATIDYL-SERINE in the system. phosphatidylcholine - serine O-phosphatidyltransferase (EC 2.7.8.29), encoded by EGW05677.1.
- L-1-PHOSPHATIDYL-ETHANOLAMINE + L-serine <=> ethanolamine + L-1-PHOSPHATIDYL-SERINE in the system. L-serine-phosphatidylethanolamine phosphatidyltransferase (EC 2.7.8.29), encoded by EGW02698.1 or EGW05527.1.
- ATP + ethanolamine => ADP + O-phosphoethanolamine + H+ in the system. ethanolamine kinase (EC 2.7.1.82), encoded by EGV97870.1.
- O-phosphoethanolamine + H2O => ethanolamine + phosphate in the system. ethanolamine phosphate phosphatase;phosphoryl-ethanolamine phosphatase (EC 3.1.3.75), encoded by EGW01767.1.
- CTP + O-phosphoethanolamine + H+ => CDP-ethanolamine + diphosphate in the system. CTP:ethanolaminephosphate cytidylyltransferase;ethanolamine-phosphate cytidylyltransferase (EC 2.7.7.14), encoded by EGW06264.1.
- CDP-ethanolamine + DIACYLGLYCEROL => CMP + L-1-PHOSPHATIDYL-ETHANOLAMINE + H+ in the system. ethanolaminephosphotransferase;1,2-diacyl-sn-glycerol ethanolaminephosphotransferase;CDP-ethanolamine:1,2-diacyl-sn-glycerol ethanolaminephosphotransferase (EC 2.7.8.1), encoded by EGV93313.1 or EGV95846.1 or EGW03536.1.
- L-1-PHOSPHATIDYL-ETHANOLAMINE + S-adenosyl-L-methionine => S-adenosyl-L-homocysteine + CPD-405 + H+ in the system. phosphatidylethanolamine N-methyltransferase (EC 2.1.1.17), encoded by EGV98953.1.
- CPD-405 + S-adenosyl-L-methionine => S-adenosyl-L-homocysteine + CPD-160 + H+ in the system. phosphatidyl-N-methylethanolamine N-methyltransferase (EC 2.1.1.71), encoded by EGV98953.1.
- PHOSPHATIDYLCHOLINE + H2O => choline + L-PHOSPHATIDATE + H+ in the system. phospholipase D;phosphatidylcholine cholineesterase (EC 3.1.4.4), encoded by EGV99094.1 or EGW00010.1.
- CTP + L-PHOSPHATIDATE + H+ => CDPDIACYLGLYCEROL + diphosphate in the system. phosphatidate cytidylyltransferase;CTP:phosphatidate cytidyltransferase;CDP-diacylglycerol synthase (EC 2.7.7.41), encoded by EGV92402.1 or EGW02472.1.
- CDPDIACYLGLYCEROL + L-1-PHOSPHATIDYL-GLYCEROL => CARDIOLIPIN + CMP + H+ in the system. cardiolipin synthase (EC 2.7.8.41), encoded by EGV93090.1.
- 2-Lysophosphatidylcholines + ACYL-COA <=> CoA + PHOSPHATIDYLCHOLINE in the system. lysophosphatidylcholine acyltransferase;1-acylglycerophosphocholine O-acyltransferase;TAfaZzin;acyl-CoA:lysophosphatidylcholine acyltransferase (EC 2.3.1.23), encoded by EGV93165.1 or EGW07958.1 or EGW12904.1. PMID 6497849.
- L-1-phosphatidyl-inositols + H2O => CPD-15180 + Carboxylates + H+ in the system. phosphatidylinositol sn-2 acylhydrolase (EC 3.1.1.52), encoded by EGV93160.1 or EGW05310.1 or EGW05311.1 or EGW05312.1 or EGW05313.1 or EGW05314.1 or EGW05315.1 or EGW05316.1 or EGW15267.1.
- 2-Lysophosphatidylcholines + H2O => Carboxylates + sn-glycero-3-phosphocholine + H+ in the system. phospholipase B;Neuropathy Target Esterase;lysophospholipase (EC 3.1.1.5), encoded by EGW07285.1.
- sn-glycero-3-phosphocholine + H2O => choline + sn-glycerol 3-phosphate + H+ in the system. glycerophosphocholine phosphodiesterase (EC 3.1.4.2), encoded by EGV92398.1.